One subsystem of 143 (SBRG/bigg_models), a genome-scale metabolic model of an organism or community that the file does not name: 22 reactions and 32 genes.

1. Enolase, EC 4.2.1.11
   D-Glycerate 2-phosphate <-> Phosphoenolpyruvate + H2O  (cytosol)
   Genes: ECP_2760

2. Pyruvate kinase, EC 2.7.1.40
   Phosphoenolpyruvate + ADP + H+ -> ATP + Pyruvate  (cytosol)
   Genes: ECP_1798 or ECP_1623

3. Pyruvate dehydrogenase, EC 1.2.1, 1.2.1.51, 1.2.4.1
   Coenzyme A + Pyruvate + Nicotinamide adenine dinucleotide -> Nicotinamide adenine dinucleotide - reduced + CO2 + Acetyl-CoA  (cytosol)
   Genes: ECP_0121 and ECP_0122 and ECP_0123

4. Phosphoenolpyruvate synthase, EC 2.7.9.2
   H2O + Pyruvate + ATP -> AMP + 2 H+ + Phosphate + Phosphoenolpyruvate  (cytosol)
   Genes: ECP_1649

5. Glucose-1-phosphatase, EC 3.1.3.10
   H2O + D-Glucose 1-phosphate -> Phosphate + D-Glucose  (periplasm)
   Genes: ECP_1001

6. Phosphoglycerate mutase, EC 5.4.2.1, 5.4.2.11, 5.4.2.12
   D-Glycerate 2-phosphate <-> 3-Phospho-D-glycerate  (cytosol)
   Genes: ECP_3713 or ECP_4781 or ECP_0766

7. Phosphoglycerate kinase, EC 2.7.2.3
   ATP + 3-Phospho-D-glycerate <-> 3-Phospho-D-glyceroyl phosphate + ADP  (cytosol)
   Genes: ECP_2915

8. Glyceraldehyde-3-phosphate dehydrogenase, EC 1.2.1.12, 1.2.1.59
   Nicotinamide adenine dinucleotide + Glyceraldehyde 3-phosphate + Phosphate <-> 3-Phospho-D-glyceroyl phosphate + Nicotinamide adenine dinucleotide - reduced + H+  (cytosol)
   Genes: ECP_1727

9. Fructose 6-phosphate aldolase, EC 4.1.2
   D-Fructose 6-phosphate <-> Glyceraldehyde 3-phosphate + Dihydroxyacetone  (cytosol)
   Genes: ECP_0838 or ECP_4160

10. Fructose-bisphosphate aldolase, EC 4.1.2.13
   D-Fructose 1,6-bisphosphate <-> Glyceraldehyde 3-phosphate + Dihydroxyacetone phosphate  (cytosol)
   Genes: ECP_2135 or ECP_1721 or ECP_2914

11. Triose-phosphate isomerase, EC 5.3.1.1
   Dihydroxyacetone phosphate <-> Glyceraldehyde 3-phosphate  (cytosol)
   Genes: ECP_4128

12. Fructose-bisphosphatase, EC 3.1.3.11
   H2O + D-Fructose 1,6-bisphosphate -> D-Fructose 6-phosphate + Phosphate  (cytosol)
   Genes: ECP_4134 or ECP_4481 or ECP_2924

13. Phosphofructokinase, EC 2.7.1.11
   D-Fructose 6-phosphate + ATP -> D-Fructose 1,6-bisphosphate + ADP + H+  (cytosol)
   Genes: ECP_4125 or ECP_1670

14. Glucose-6-phosphate isomerase, EC 5.3.1.9
   D-Glucose 6-phosphate <-> D-Fructose 6-phosphate  (cytosol)
   Genes: ECP_4243

15. Glucose-6-phosphate phosphatase, EC 3.1.3.58, 3.1.3.9
   H2O + D-Glucose 6-phosphate -> Phosphate + D-Glucose  (cytosol)
   Genes: ECP_0835

16. Hexokinase (D-glucose:ATP), EC 2.7.1.1, 2.7.1.2
   D-Glucose + ATP -> ADP + H+ + D-Glucose 6-phosphate  (cytosol)
   Genes: ECP_2414

17. 1,4-alpha-glucan branching enzyme (glycogen -> bglycogen), EC 2.4.1.18
   Glycogen -> branching glycogen  (cytosol)
   Genes: ECP_3526

18. Glycogen phosphorylase, EC 2.4.1.1
   Phosphate + branching glycogen -> D-Glucose 1-phosphate  (cytosol)
   Genes: ECP_3503

19. Glucose-1-phosphate adenylyltransferase, EC 2.7.7.27
   D-Glucose 1-phosphate + ATP + H+ -> ADPglucose + Diphosphate  (cytosol)
   Genes: ECP_3524

20. Glycogen synthase (ADPGlc), EC 2.4.1.21
   ADPglucose -> H+ + Glycogen + ADP  (cytosol)
   Genes: ECP_3523

21. Glycogen phosphorylase
   Glycogen + Phosphate -> D-Glucose 1-phosphate  (cytosol)
   Genes: ECP_3503

22. Glycogen debranching enzyme (bglycogen -> glycogen), EC 2.4.1.18
   branching glycogen -> Glycogen  (cytosol)
   Genes: ECP_3525

Genes: ECP_2760, ECP_0838, ECP_4160, ECP_2135, ECP_1721, ECP_2914, ECP_4134, ECP_4481, ECP_2924, ECP_1001, ECP_0835, ECP_1727, ECP_3526, ECP_3503, ECP_3523, ECP_3525, ECP_3524, ECP_2414, ECP_0121, ECP_0122, ECP_0123, ECP_4125, ECP_1670, ECP_4243, ECP_2915, ECP_3713, ECP_4781, ECP_0766, ECP_1649, ECP_1798, ECP_1623, ECP_4128

Subsystem: Glycolysis/Gluconeogenesis